One subsystem of AGORA2 Achromobacter xylosoxidans NBRC 15126, a genome-scale metabolic model of Achromobacter xylosoxidans NBRC 15126, version 2.01: 11 reactions and 14 genes.

1. Erythrose 4-phosphate dehydrogenase, EC 1.2.1.72
   D-Erythrose 4-phosphate + H2O + NAD+ <=> 4-Phospho-D-erythronate + 2 H+ + NADH  (cytosol)
   Genes: g.208127.CDS.5120

2. O-Phospho-4-hydroxy-L-threonine:2-oxoglutarate aminotransferase, EC 2.6.1.52
   L-glutamate + 2-Oxo-3-hydroxy-4-phosphobutanoate <=> 2-Oxoglutarate + O-Phospho-4-hydroxy-L-threonine  (cytosol)
   Genes: g.208127.CDS.1200

3. 4-Hydroxy-L-threonine synthase, EC 4.2.3.1
   H2O + O-Phospho-4-hydroxy-L-threonine => 4-Hydroxy-L-threonine + phosphate  (cytosol)
   Genes: g.208127.CDS.5560 or g.208127.CDS.940 or g.208127.CDS.1158

4. NAD-dependent threonine 4-phosphate dehydrogenase, EC 1.1.1.262
   NAD+ + O-Phospho-4-hydroxy-L-threonine <=> 2-Amino-3-oxo-4-phosphonooxybutyrate + H+ + NADH  (cytosol)
   Genes: (g.208127.CDS.4094 or g.208127.CDS.2063 or g.208127.CDS.4854 or g.208127.CDS.2376 or g.208127.CDS.1830) or (g.208127.CDS.2063 or g.208127.CDS.4094 or g.208127.CDS.4854 or g.208127.CDS.2376 or g.208127.CDS.1830)

5. 4-hydroxythreonine-4-phosphate dehydrogenase, EC 1.1.1.262
   2-Amino-3-oxo-4-phosphonooxybutyrate + H+ => 3-Amino-2-oxopropyl phosphate + CO2  (cytosol)
   Genes: g.208127.CDS.1830 or g.208127.CDS.2376 or g.208127.CDS.4854 or g.208127.CDS.2063 or g.208127.CDS.4094

6. pyridoxine 5-phosphate synthase, EC 2.6.99.2
   3-Amino-2-oxopropyl phosphate + 1-deoxy-D-xylulose 5-phosphate => 2 H2O + H+ + Pyridoxine 5-phosphate + phosphate  (cytosol)
   Genes: g.208127.CDS.4469

7. Pyridoxine 5-Phosphate Oxidase, EC 1.4.3.5
   O2 + Pyridoxine 5-phosphate => Hydrogen peroxide + Pyridoxal 5-phosphate  (cytosol)
   Genes: g.208127.CDS.1252

8. Pyridoxamine Kinase, EC 2.7.1.35
   ATP + Pyridoxamine => ADP + H+ + Pyridoxamine 5-phosphate  (cytosol)
   Genes: g.208127.CDS.4270 or g.208127.CDS.2383

9. Pyridoxamine 5-Phosphate Oxidase, EC 1.4.3.5
   H2O + O2 + Pyridoxamine 5-phosphate => Hydrogen peroxide + Ammonium + Pyridoxal 5-phosphate  (cytosol)
   Genes: g.208127.CDS.1252

10. Pyridoxal Kinase, EC 2.7.1.35
   ATP + Pyridoxal => ADP + H+ + Pyridoxal 5-phosphate  (cytosol)
   Genes: g.208127.CDS.4270 or g.208127.CDS.2383

11. Pyridoxine Kinase, EC 2.7.1.35
   ATP + Pyridoxine => ADP + H+ + Pyridoxine 5-phosphate  (cytosol)
   Genes: g.208127.CDS.4270 or g.208127.CDS.2383

Subsystem: Vitamin B6 metabolism